One subsystem of Roseibacterium-elongatum (paromita98/RECONSTRUCTION-OF-GENOME-SCALE-METABOLIC-MODEL), a genome-scale metabolic model of Roseicyclus elongatus: 17 reactions and 2 genes.

1. NAD+ phosphohydrolase, EC 3.6.1.22
   H2O + NAD -> 2 H+ + AMP + Nicotinamide ribonucleotide  (cytosol)
   Genes: NZ_CP004372_1_3491070_3489625

2. Nicotinamide ribonucleotide phosphohydrolase, EC 3.1.3.5
   H2O + Nicotinamide ribonucleotide -> Phosphate + N-Ribosylnicotinamide  (cytosol)
   Genes: NZ_CP004372_1_3491049_3489517

3. Adenosine 5'-monophosphate phosphohydrolase, EC 3.1.3.5
   H2O + AMP -> Phosphate + Adenosine  (cytosol)
   Genes: NZ_CP004372_1_3491049_3489517

4. Cytidine-5'-monophosphate phosphohydrolase, EC 3.1.3.5
   H2O + CMP -> Phosphate + Cytidine  (cytosol)
   Genes: NZ_CP004372_1_3491049_3489517

5. Uridine 5'-monophosphate phosphohydrolase, EC 3.1.3.5
   H2O + UMP -> Phosphate + Uridine  (cytosol)
   Genes: NZ_CP004372_1_3491049_3489517

6. Inosine 5'-monophosphate phosphohydrolase, EC 3.1.3.5
   H2O + IMP -> Phosphate + Inosine  (cytosol)
   Genes: NZ_CP004372_1_3491049_3489517

7. Guanosine 5'-monophosphate phosphohydrolase, EC 3.1.3.5
   H2O + GMP -> Phosphate + Guanosine  (cytosol)
   Genes: NZ_CP004372_1_3491049_3489517

8. Thymidylate 5'-phosphohydrolase, EC 3.1.3.5
   H2O + dTMP -> Phosphate + Thymidine  (cytosol)
   Genes: NZ_CP004372_1_3491049_3489517

9. 2'-Deoxycytidine 5'-monophosphate phosphohydrolase, EC 3.1.3.5
   H2O + dCMP -> Phosphate + Deoxycytidine  (cytosol)
   Genes: NZ_CP004372_1_3491049_3489517

10. 2'-Deoxyguanosine 5'-monophosphate phosphohydrolase, EC 3.1.3.5
   H2O + dGMP -> Phosphate + Deoxyguanosine  (cytosol)
   Genes: NZ_CP004372_1_3491049_3489517

11. 2'-Deoxyadenosine 5'-monophosphate phosphohydrolase, EC 3.1.3.5
   H2O + dAMP -> Phosphate + Deoxyadenosine  (cytosol)
   Genes: NZ_CP004372_1_3491049_3489517

12. 2'-Deoxyuridine 5'-monophosphate phosphohydrolase, EC 3.1.3.5
   H2O + dUMP -> Phosphate + Deoxyuridine  (cytosol)
   Genes: NZ_CP004372_1_3491049_3489517

13. Xanthosine 5'-phosphate phosphohydrolase, EC 3.1.3.5
   H2O + XMP -> Phosphate + Xanthosine  (cytosol)
   Genes: NZ_CP004372_1_3491049_3489517

14. Deamino-NAD+ nucleotidohydrolase, EC 3.6.1.22
   H2O + Deamido-NAD -> 2 H+ + AMP + Nicotinate ribonucleotide  (cytosol)
   Genes: NZ_CP004372_1_3491070_3489625

15. Nicotinate D-ribonucleotide phosphohydrolase, EC 3.1.3.5
   H2O + Nicotinate ribonucleotide -> Phosphate + Nicotinate D-ribonucleoside  (cytosol)
   Genes: NZ_CP004372_1_3491049_3489517

16. 5'-ribonucleotide phosphohydrolase, EC 3.1.3.5
   H2O + 5'-Ribonucleotide -> Phosphate + H+ + Ribonucleoside  (cytosol)
   Genes: NZ_CP004372_1_3491049_3489517

17. 5'-nucleotidase (dIMP), EC 3.1.3.5
   H2O + dIMP -> Phosphate + Deoxyinosine  (cytosol)
   Genes: NZ_CP004372_1_3491049_3489517

Genes: NZ_CP004372_1_3491070_3489625, NZ_CP004372_1_3491049_3489517

Subsystem: NAD salvage pathway III (to nicotinamide riboside)